AAA044D11Balanced (celawson87/reverseEcology): genome-scale metabolic model of an organism or community that the file does not name
File AAA044D11Balanced.xml in the GitHub repository celawson87/reverseEcology.

The model has 538 reactions, 686 metabolites and 310 genes. Metabolites by compartment: cytoplasm 643, extracellular 43.

Subsystems (reactions, genes):
- mycolic acid synthesis|Fatty Acid Biosynthesis FASII: 65, 8
- Fatty Acid Biosynthesis FASII: 29, 3
- ABC transporter dipeptide (TC 3.A.1.5.2): 19, 4
- Recycling of Peptidoglycan Amino Acids|Protein degradation: 18, 3
- Phosphate metabolism|Glycerolipid and Glycerophospholipid Metabolism in Bacteria: 16, 3
- Glycerolipid and Glycerophospholipid Metabolism in Bacteria: 13, 3
- Isoleucine degradation|Acetyl-CoA fermentation to Butyrate|Valine degradation|n-Phenylalkanoic acid degradation|Polyhydroxybutyrate metabolism: 10, 2
- Teichoic and lipoteichoic acids biosynthesis|Methicillin resistance in Staphylococci|Teichuronic acid biosynthesis: 10, 2
- Anaerobic benzoate metabolism|Isoleucine degradation|Acetyl-CoA fermentation to Butyrate|Polyhydroxybutyrate metabolism|Fatty acid degradation regulons|Butanol Biosynthesis|Carbonate Biomineralization|n-Phenylalkanoic acid degradation|Valine degradation: 9, 2
- Purine conversions|pyrimidine conversions: 9, 1
- Purine conversions: 9, 5
- Isobutyryl-CoA to Propionyl-CoA Module|Isoleucine degradation|Branched chain amino acid degradation regulons: 8, 2
- De Novo Purine Biosynthesis: 7, 8
- Xanthosine utilization (xap region): 7, 1
- Peptidoglycan Biosynthesis|Peptidoglycan Biosynthesis 2: 7, 5
- Methylglyoxal Metabolism|Glycerolipid and Glycerophospholipid Metabolism in Bacteria|Entner-Doudoroff Pathway|Pyruvate metabolism II: acetyl-CoA, acetogenesis from pyruvate: 6, 4
- Coenzyme A Biosynthesis|Branched-Chain Amino Acid Biosynthesis: 6, 1
- Pterin metabolism|Methanopterin biosynthesis2|tRNA modification Archaea Henri|Folate Biosynthesis|Queuosine-Archaeosine Biosynthesis|Folate Biosynthesis (Phoenix Copy)|Zinc regulated enzymes|Pterin metabolism 3: 5, 1
- Reactions with no subsystem: 5, 5
- Coenzyme A Biosynthesis: 5, 5
- Histidine Biosynthesis: 5, 5
- Arginine Biosynthesis extended|Arginine Biosynthesis: 4, 5
- TCA Cycle: 4, 2
- Branched-Chain Amino Acid Biosynthesis|Leucine Biosynthesis: 4, 4
- Respiratory Complex I: 4, 15
- Glycerol and Glycerol-3-phosphate Uptake and Utilization: 4, 2
- Menaquinone and Phylloquinone Biosynthesis: 4, 4
- pyrimidine conversions: 4, 3
- Fermentations: Lactate|Lactate utilization|Respiratory dehydrogenases 1|Fermentations: Mixed acid: 4, 1
- ABC transporter branched-chain amino acid (TC 3.A.1.4.1): 3, 11
- D-ribose utilization: 3, 1
- Di-Inositol-Phosphate biosynthesis: 3, 1
- Threonine and Homoserine Biosynthesis|Methionine Biosynthesis: 3, 2
- Inositol catabolism: 3, 4
- Coenzyme B12 biosynthesis: 3, 1
- Proteorhodopsin|Carotenoids: 3, 1
- Glycolysis and Gluconeogenesis, including Archaeal enzymes|Formaldehyde assimilation: Ribulose monophosphate pathway|Glycolysis and Gluconeogenesis|Sucrose Metabolism: 3, 1
- Photorespiration (oxidative C2 cycle)|Glycolate, glyoxylate interconversions: 3, 2
- NAD and NADP cofactor biosynthesis global: 3, 2
- Alanine biosynthesis|Leucine Biosynthesis|Isoleucine degradation|Aminotransferases:Aromatic Pathway and More, A work in progress|Pyruvate Alanine Serine Interconversions|Dehydrogenase complexes|Branched-Chain Amino Acid Biosynthesis|Leucine Degradation and HMG-CoA Metabolism|Methionine Salvage|Branched chain amino acid degradation regulons|Valine degradation: 3, 1
- Hexitol degradation|Calvin-Benson cycle|Formaldehyde assimilation: Ribulose monophosphate pathway|Glycolysis and Gluconeogenesis: 3, 1
- Folate Biosynthesis|Folate Biosynthesis (Phoenix Copy): 3, 1
- Peptidoglycan Biosynthesis|Photorespiration (oxidative C2 cycle)|Glutamine synthetases|Peptidoglycan Biosynthesis 2|Glutamine, Glutamate, Aspartate and Asparagine Biosynthesis|Ammonia assimilation: 3, 2
- Aminotransferases:Aromatic Pathway and More, A work in progress|Histidine Biosynthesis|Homogentisate pathway of aromatic compound degradation: 3, 1
- Lysine Biosynthesis DAP Pathway: 3, 3
- Methylcitrate cycle|Propionate-CoA to Succinate Module: 3, 3
- Protein Acetylation and Deacetylation in Bacteria|Methylcitrate cycle|Ketoisovalerate oxidoreductase|Pyruvate metabolism II: acetyl-CoA, acetogenesis from pyruvate: 3, 1
- Purine Utilization|Hydantoin metabolism: 3, 1
- Sulfate assimilation|Methionine Biosynthesis: 2, 1
- Phosphate metabolism|NAD and NADP cofactor biosynthesis global: 2, 3
- Proline Synthesis|A Hypothetical Protein Related to Proline Metabolism|Proline, 4-hydroxyproline uptake and utilization: 2, 1
- YgfZ|De Novo Purine Biosynthesis: 2, 2
- Alginate metabolism|Mannose Metabolism|Perosamine Synthesis Vibrio: 2, 2
- Succinate dehydrogenase: 2, 2
- Calvin-Benson cycle|Pentose phosphate pathway: 2, 1
- Purine conversions|Menaquinone Biosynthesis via Futalosine: 2, 1
- Glycine and Serine Utilization|Glycine cleavage system|Photorespiration (oxidative C2 cycle): 2, 4
- YgfZ|Histidine Biosynthesis|Zinc regulated enzymes: 2, 2
- Folate Biosynthesis|Folate Biosynthesis (Phoenix Copy)|pyrimidine conversions: 2, 1
- YgfZ|NAD and NADP cofactor biosynthesis global|NAD regulation: 2, 1
- Glycolysis and Gluconeogenesis, including Archaeal enzymes|Hexitol degradation|N-Acetyl-Galactosamine and Galactosamine Utilization|Glycolysis and Gluconeogenesis|D-Tagatose and Galactitol Utilization: 2, 1
- Chorismate Synthesis|Phenylalanine and Tyrosine Branches from Chorismate: 2, 1
- YgfZ|Methionine Biosynthesis|5-FCL-like protein|Acetyl-CoA pathway of CO2 fixation|One-carbon metabolism by tetrahydropterines|Serine-glyoxylate cycle: 2, 1
- Branched-Chain Amino Acid Biosynthesis: 2, 3
- Threonine and Homoserine Biosynthesis: 2, 1
- Threonine and Homoserine Biosynthesis|Phenylalanine synthesis|Proline, 4-hydroxyproline uptake and utilization|Aminotransferases:Aromatic Pathway and More, A work in progress|Glutamine, Glutamate, Aspartate and Asparagine Biosynthesis: 2, 1
- Lactose and Galactose Uptake and Utilization: 2, 2
- Peptidoglycan Biosynthesis|UDP-N-acetylmuramate from Fructose-6-phosphate Biosynthesis|Peptidoglycan Biosynthesis 2: 2, 2
- riboflavin to FAD|Riboflavin, FMN and FAD metabolism: 2, 1
- Folate Biosynthesis|Folate Biosynthesis (Phoenix Copy)|YgfZ: 2, 1
- Polyprenyl Diphosphate Biosynthesis|Isoprenoid Biosynthesis: 2, 1
- Terminal cytochrome C oxidases|Terminal cytochrome C oxidases copy: 2, 4
- N-linked Glycosylation in Bacteria|Lactose and Galactose Uptake and Utilization|Lacto-N-Biose I and Galacto-N-Biose Metabolic Pathway|Rhamnose containing glycans|linker unit-arabinogalactan synthesis: 2, 2
- Murein hydrolase regulation and cell death|tRNA modification Bacteria|pyrimidine conversions: 2, 1
- Deoxyribose and Deoxynucleoside Catabolism|D-ribose utilization: 2, 1
- Glycerolipid and Glycerophospholipid Metabolism in Bacteria|Glutaredoxins|Glycerol and Glycerol-3-phosphate Uptake and Utilization: 2, 1
- Fermentations: Lactate|Acetone Butanol Ethanol Synthesis|Glycerolipid and Glycerophospholipid Metabolism in Bacteria|Fermentations: Mixed acid: 2, 1
- NAD and NADP cofactor biosynthesis global|NAD regulation: 2, 2
- De Novo Purine Biosynthesis|Purine conversions: 2, 1
- Pseudomonas quinolone signal PQS|Chorismate: Intermediate for synthesis of PAPA antibiotics, PABA, anthranilate, 3-hydroxyanthranilate and more.|Tryptophan synthesis: 2, 1
- Branched-Chain Amino Acid Biosynthesis|Acetoin, butanediol metabolism: 2, 2
- Experimental tye|Heme and Siroheme Biosynthesis: 2, 2
- Xylose utilization|Sugar utilization in Thermotogales: 2, 1
- Fructose utilization: 2, 2
- Glycine and Serine Utilization|Serine Biosynthesis|Pyridoxin (Vitamin B6) Biosynthesis|Aminotransferases:Aromatic Pathway and More, A work in progress: 2, 1
- Deoxyribose and Deoxynucleoside Catabolism|Adenosyl nucleosidases|Purine conversions|pyrimidine conversions: 2, 1
- D-galactarate, D-glucarate and D-glycerate catabolism: 2, 1
- Methionine Biosynthesis: 2, 2
- 4-Hydroxyphenylacetic acid catabolic pathway|Aromatic amino acid degradation: 2, 1
- Lysine Biosynthesis DAP Pathway|Threonine and Homoserine Biosynthesis: 2, 2
- Archaeal lipids: 2, 1
- Isoleucine degradation|Valine degradation: 2, 1
- Peptide methionine sulfoxide reductase: 2, 2
- Threonine degradation|Glycine Biosynthesis: 1, 1
- Xylose utilization|Ribitol, Xylitol, Arabitol, Mannitol and Sorbitol utilization|Sugar utilization in Thermotogales: 1, 1
- Dehydrogenase complexes|Protein degradation: 1, 3
- polyprenyl synthesis|Nonmevalonate Branch of Isoprenoid Biosynthesis|Isoprenoid Biosynthesis: 1, 1
- Acetyl-CoA fermentation to Butyrate|n-Phenylalkanoic acid degradation|Polyhydroxybutyrate metabolism: 1, 1
- Glyoxylate bypass: 1, 1
- Menaquinone and Phylloquinone Biosynthesis|Siderophore enterobactin biosynthesis and ferric enterbactin transport: 1, 1
- Nonmevalonate Branch of Isoprenoid Biosynthesis|Pyridoxin (Vitamin B6) Biosynthesis|Isoprenoid Biosynthesis: 1, 1
- Dehydrogenase complexes|Glycolysis and Gluconeogenesis, including Archaeal enzymes|Glycolysis and Gluconeogenesis|Entner-Doudoroff Pathway|Serine-glyoxylate cycle: 1, 1
- Glycine and Serine Utilization|Serine Biosynthesis|Pyridoxin (Vitamin B6) Biosynthesis: 1, 3
- High affinity phosphate transporter and control of PHO regulon|P uptake (cyanobacteria)|Phosphate metabolism: 1, 4
- Quinolinic acid and its derivatives|YgfZ|Cobalt-zinc-cadmium resistance|NAD and NADP cofactor biosynthesis global|NAD regulation: 1, 1
- Peptidoglycan Biosynthesis|Type IV pilus|Peptidoglycan Biosynthesis 2: 1, 1
- Cysteine Biosynthesis: 1, 1
- Inositol catabolism|Isobutyryl-CoA to Propionyl-CoA Module|Branched chain amino acid degradation regulons|Valine degradation: 1, 1
- Glutamine, Glutamate, Aspartate and Asparagine Biosynthesis: 1, 2
- Peptidoglycan Biosynthesis|Poly-gamma-glutamate biosynthesis|Peptidoglycan Biosynthesis 2|Glutamine, Glutamate, Aspartate and Asparagine Biosynthesis: 1, 1
- Common Pathway For Synthesis of Aromatic Compounds (DAHP synthase to chorismate)|Chorismate Synthesis: 1, 1
- Alanine biosynthesis|YgfZ|tRNA modification Bacteria|mcm5s2U biosynthesis in tRNA|Flavohaemoglobin|mnm5U34 biosynthesis bacteria|Fe-cluster assembly|tRNA modification yeast cytoplasmic|tRNA modification Archaea: 1, 2
- Histidine Biosynthesis|Tryptophan synthesis: 1, 1
- Arginine Biosynthesis extended: 1, 1
- Hyperosmotic potassium uptake|Potassium homeostasis: 1, 2
- D-Tagatose and Galactitol Utilization: 1, 1
- dTDP-rhamnose synthesis|Rhamnose containing glycans|linker unit-arabinogalactan synthesis: 1, 1
- UDP-N-acetylmuramate from Fructose-6-phosphate Biosynthesis|Formaldehyde assimilation: Ribulose monophosphate pathway|Sialic Acid Metabolism: 1, 1
- Alanine biosynthesis|Pyruvate Alanine Serine Interconversions: 1, 1
- Teichoic and lipoteichoic acids biosynthesis: 1, 1
- Protein Acetylation and Deacetylation in Bacteria|Methylcitrate cycle|Propionate-CoA to Succinate Module: 1, 1
- Folate Biosynthesis|Folate Biosynthesis (Phoenix Copy)|Pentose phosphate pathway: 1, 1
- Calvin-Benson cycle|2-phosphoglycolate salvage|Pentose phosphate pathway: 1, 1
- Biogenesis of c-type cytochromes|YgfZ|TCA Cycle|Glyoxylate bypass|Homogentisate pathway of aromatic compound degradation|Glyoxylate Synthesis|Propionate-CoA to Succinate Module|Serine-glyoxylate cycle: 1, 1
- Folate Biosynthesis|Folate Biosynthesis (Phoenix Copy)|Nucleoside triphosphate pyrophosphohydrolase MazG: 1, 1
- Glutamine, Glutamate, Aspartate and Asparagine Biosynthesis|Ammonia assimilation: 1, 2
- Dehydrogenase complexes|Lipoic acid metabolism|Leucine Degradation and HMG-CoA Metabolism|Isoleucine degradation|Branched chain amino acid degradation regulons|Valine degradation: 1, 1
- Folate Biosynthesis|Folate Biosynthesis (Phoenix Copy)|5-FCL-like protein|One-carbon metabolism by tetrahydropterines|Serine-glyoxylate cycle: 1, 1
- Dehydrogenase complexes|TCA Cycle|Pyruvate metabolism II: acetyl-CoA, acetogenesis from pyruvate: 1, 1
- KDO2-Lipid A biosynthesis: 1, 1
- Ribosome biogenesis bacterial|tRNA modification Bacteria|rRNA modification Bacteria: 1, 3
- Glycine reductase, sarcosine reductase and betaine reductase: 1, 1
- UDP-N-acetylmuramate from Fructose-6-phosphate Biosynthesis|Sialic Acid Metabolism: 1, 1
- D-Galacturonate Utilization|Sugar utilization in Thermotoga|Entner-Doudoroff Pathway: 1, 1
- Dehydrogenase complexes|Methionine Degradation|Pyruvate metabolism II: acetyl-CoA, acetogenesis from pyruvate: 1, 3
- Proline, 4-hydroxyproline uptake and utilization: 1, 1
- Ammonia assimilation: 1, 2
- Dehydrogenase complexes|Pyruvate metabolism II: acetyl-CoA, acetogenesis from pyruvate: 1, 1
- Glycolysis and Gluconeogenesis, including Archaeal enzymes|Calvin-Benson cycle: 1, 1
- Peptidoglycan Biosynthesis|Methicillin resistance in Staphylococci|Peptidoglycan Biosynthesis 2: 1, 1
- Staphylococcal pathogenicity islands SaPI|Purine conversions: 1, 1
- Purine Utilization: 1, 1
- Calvin-Benson cycle|Pyridoxin (Vitamin B6) Biosynthesis|Glutaredoxins|Redox-dependent regulation of nucleus processes|Glycolysis and Gluconeogenesis|Entner-Doudoroff Pathway: 1, 1
- F0F1-type ATP synthase: 1, 5
- Proline Synthesis|Proline, 4-hydroxyproline uptake and utilization: 1, 1
- Deoxyribose and Deoxynucleoside Catabolism|pyrimidine conversions: 1, 1
- Folate Biosynthesis|Folate Biosynthesis (Phoenix Copy)|Methanopterin biosynthesis2|Pterin metabolism 3: 1, 1
- ECF class transporters|Biotin biosynthesis: 1, 1
- Transport of Manganese: 1, 1
- Glycine and Serine Utilization|Serine Biosynthesis|Glycine cleavage system|Serine-glyoxylate cycle|Glycine Biosynthesis|Folate Biosynthesis|Flavohaemoglobin|Photorespiration (oxidative C2 cycle)|Folate Biosynthesis (Phoenix Copy)|5-FCL-like protein: 1, 1
- One-carbon metabolism by tetrahydropterines|Serine-glyoxylate cycle: 1, 1
- Pyruvate Alanine Serine Interconversions: 1, 1
- Fatty Acid Biosynthesis FASII|Na+ translocating decarboxylases and related biotin-dependent enzymes: 1, 1
- Protection from Reactive Oxygen Species|Photorespiration (oxidative C2 cycle)|Oxidative stress: 1, 1
- Folate Biosynthesis|Folate Biosynthesis (Phoenix Copy)|YgfZ|Methanopterin biosynthesis2|Pterin metabolism 3: 1, 1
- Dehydrogenase complexes|TCA Cycle|Serine-glyoxylate cycle: 1, 2
- Lipid A-Ara4N pathway ( Polymyxin resistance )|Streptococcal Hyaluronic Acid Capsule|Sucrose Metabolism|Teichuronic acid biosynthesis: 1, 3
- Menaquinone and Phylloquinone Biosynthesis|Muconate lactonizing enzyme family: 1, 2
- Cyanate hydrolysis|Zinc regulated enzymes|CO2 uptake, carboxysome|Carboxysome|Bacterial cyanide production and tolerance mechanisms: 1, 1
- Glu-tRNA(Gln) transamidation|tRNA aminoacylation|Heme and Siroheme Biosynthesis: 1, 1
- cAMP signaling in bacteria|Stringent Response, (p)ppGpp metabolism|Purine conversions: 1, 1
- Propionyl-CoA to Succinyl-CoA Module|Serine-glyoxylate cycle: 1, 1
- Glycolysis and Gluconeogenesis, including Archaeal enzymes|Calvin-Benson cycle|Glycolysis and Gluconeogenesis: 1, 1
- Folate Biosynthesis|Folate Biosynthesis (Phoenix Copy)|Chorismate: Intermediate for synthesis of PAPA antibiotics, PABA, anthranilate, 3-hydroxyanthranilate and more.|Tryptophan synthesis: 1, 2
- Transport of Nickel and Cobalt: 1, 1
- Histidine Biosynthesis|Purine conversions: 1, 1
- Inorganic Sulfur Assimilation: 1, 1
- Glycolysis and Gluconeogenesis, including Archaeal enzymes|Threonine and Homoserine Biosynthesis|Entner-Doudoroff Pathway: 1, 1
- Deoxyribose and Deoxynucleoside Catabolism: 1, 1
- De Novo Purine Biosynthesis|Glutathione-regulated potassium-efflux system and associated functions: 1, 1
- Glycolysis and Gluconeogenesis, including Archaeal enzymes|Pyruvate metabolism I: anaplerotic reactions, PEP|Glycolysis and Gluconeogenesis: 1, 1
- Sodium Hydrogen Antiporter: 1, 1
- Glycerate metabolism|Glycolysis and Gluconeogenesis, including Archaeal enzymes|Pyruvate metabolism I: anaplerotic reactions, PEP|Glycolysis and Gluconeogenesis|Fermentations: Mixed acid|Entner-Doudoroff Pathway: 1, 1
- Glycine and Serine Utilization|Glycine cleavage system|Photorespiration (oxidative C2 cycle)|YgfZ: 1, 2
- Thioredoxin-disulfide reductase|Glycine reductase, sarcosine reductase and betaine reductase|pyrimidine conversions|Wyeosine-MimG Biosynthesis: 1, 1
- Polyamine Metabolism|Putrescine utilization pathways: 1, 4
- Biotin biosynthesis: 1, 1
- Thiamin biosynthesis: 1, 1
- De Novo Pyrimidine Synthesis|YgfZ: 1, 1
- Arginine Deiminase Pathway|Arginine Biosynthesis extended|Arginine Biosynthesis|Arginine and Ornithine Degradation: 1, 1
- Glycolysis and Gluconeogenesis, including Archaeal enzymes|Calvin-Benson cycle|YgfZ|Glycolysis and Gluconeogenesis|Entner-Doudoroff Pathway: 1, 1
- Glycolysis and Gluconeogenesis, including Archaeal enzymes|Calvin-Benson cycle|MLST|Dihydroxyacetone kinases|Glycolysis and Gluconeogenesis: 1, 1
- Glycine and Serine Utilization|Serine Biosynthesis: 1, 2
- HPr catabolite repression system: 1, 1